Pathway: Fructose and mannose metabolism - Bacillus thuringiensis MC28
KEGG pathway btm00051
Organism: Bacillus thuringiensis MC28 (Prokaryotes > Bacteria > Bacilli > Bacillus)
The steps and any description are KEGG's general ones. This genome's genes are matched to them by orthology.
Class: Metabolism > Carbohydrate metabolism

[GDP-Man biosynthesis, Fru-6P => GDP-Man (module M01000, complete in this genome)]
(1) D-Fructose 6-phosphate <=> D-Mannose 6-phosphate. D-Mannose 6-phosphate <=> D-Fructose 6-phosphate (R00772, EC 5.3.1.8). Catalysed by mannose-6-phosphate isomerase: MC28_F233.
(2) D-Mannose 6-phosphate <=> D-Mannose 1-phosphate (R01818, EC 5.4.2.8). Catalysed by mannose-1-phosphate guanylyltransferase / phosphomannomutase: MC28_3559.
(3) D-Mannose 1-phosphate => GDP-mannose. GTP + D-Mannose 1-phosphate <=> Diphosphate + GDP-mannose (R00885, EC 2.7.7.13). Catalysed by mannose-1-phosphate guanylyltransferase / phosphomannomutase: MC28_3559.

[Further reactions]
- D-Fructose 6-phosphate => D-Fructose 1,6-bisphosphate. ATP + D-Fructose 6-phosphate <=> ADP + D-Fructose 1,6-bisphosphate (R00756, EC 2.7.1.11). Catalysed by 6-phosphofructokinase 1: pfkA (MC28_3877).
- D-Fructose 1,6-bisphosphate => D-Fructose 6-phosphate. D-Fructose 1,6-bisphosphate + H2O <=> D-Fructose 6-phosphate + Orthophosphate (R00762, EC 3.1.3.11). Catalysed by fructose-1,6-bisphosphatase II: glpX (MC28_4569), MC28_4227.
- D-Fructose 1,6-bisphosphate <=> D-Glyceraldehyde 3-phosphate. D-Fructose 1,6-bisphosphate <=> Glycerone phosphate + D-Glyceraldehyde 3-phosphate (R01068, EC 4.1.2.13). Catalysed by fructose-bisphosphate aldolase, class II: fba (MC28_4571), MC28_G013.
- D-Glyceraldehyde 3-phosphate <=> Glycerone phosphate (R01015, EC 5.3.1.1). Catalysed by triosephosphate isomerase (TIM): tpiA (MC28_4369).
- D-Fructose 1-phosphate <=> Glycerone phosphate + D-Glyceraldehyde (R02568, EC 4.1.2.13). Catalysed by fructose-bisphosphate aldolase, class II: fba, MC28_G013.
- D-Glyceraldehyde => D-Glyceraldehyde 3-phosphate. ATP + D-Glyceraldehyde <=> ADP + D-Glyceraldehyde 3-phosphate (R01059, EC 2.7.1.28). Catalysed by triose/dihydroxyacetone kinase / FAD-AMP lyase (cyclizing): MC28_0219.
- D-Fructose 1-phosphate => D-Fructose 1,6-bisphosphate. ATP + D-Fructose 1-phosphate <=> ADP + D-Fructose 1,6-bisphosphate (R13203, EC 2.7.1.56). Catalysed by 1-phosphofructokinase: MC28_2881.
- D-Fructose => D-Fructose 1-phosphate. Protein N(pi)-phospho-L-histidine + D-Fructose <=> Protein histidine + D-Fructose 1-phosphate (R03232, EC 2.7.1.202). Catalysed by fructose PTS system EIIBC or EIIC component: MC28_2880.
- D-Mannose => D-Mannose 6-phosphate. Protein N(pi)-phospho-L-histidine + D-Mannose <=> Protein histidine + D-Mannose 6-phosphate (R02630, EC 2.7.1.191). Catalysed by mannose PTS system EIIAB component: MC28_F120; mannose PTS system EIIC component: MC28_F121; mannose PTS system EIID component: MC28_F122; mannose PTS system EIIBCA component: MC28_F234.
- L-Fuculose 1-phosphate => (S)-Lactaldehyde + Glycerone phosphate. L-Fuculose 1-phosphate <=> Glycerone phosphate + (S)-Lactaldehyde (R02262, EC 4.1.2.17). Catalysed by L-fuculose-phosphate aldolase: MC28_5063.
- D-Allose 6-phosphate <=> D-Allulose 6-phosphate (R09030, EC 5.3.1.6). Catalysed by ribose 5-phosphate isomerase B: MC28_4555.
- L-Fucose => L-Fucono-1,5-lactone. L-Fucose + NAD+ <=> L-Fucono-1,5-lactone + NADH + H+ (R08926, EC 1.1.1.122). Catalysed by D-threo-aldose 1-dehydrogenase: MC28_4111.

[Modules complete in this genome]
- GDP-Man biosynthesis, Fru-6P => GDP-Man (M01000)
